AGORA2 Streptococcus pneumoniae SPAR55: Arginine and proline metabolism
Organism: Streptococcus pneumoniae SPAR55
14 reactions and 10 genes.

reaction | equation | compartment | EC | gene rule | PMID
5DOAN: 5-deoxyadenosine nuclosidase | 5-Deoxyadenosine + H2O -> 5-deoxyribose + Adenine | cytosol | - | - | -
ADMDC: Adenosylmethionine Decarboxylase | S-Adenosyl-L-methionine + H+ -> S-Adenosylmethioninamine + CO2 | cytosol | 4.1.1.50 | - | -
ARGDA: Arginine deiminase | L-arginine + H2O -> L-citrulline + Ammonium | cytosol | 3.5.3.6 | SPAR55_RS14325 | -
ARGDC: arginine decarboxylase | L-arginine + H+ -> agmatinium(2+) + CO2 | cytosol | 4.1.1.19 | SPAR55_RS07505 | -
AGMD: Agmantine deiminase | agmatinium(2+) + H2O -> N-Carbamoylputrescine + Ammonium | cytosol | 3.5.3.12 | SPAR55_RS07535 | -
CBMKr: Carbamate kinase | ATP + CO2 + Ammonium <-> ADP + Carbamoyl phosphate + 2 H+ | cytosol | 2.7.2.2 | SPAR55_RS14315 | -
EHGLAT: L-Erythro-4-Hydroxyglutamate:2-Oxoglutarate Aminotransferase | 2-Oxoglutarate + erythro-4-hydroxy-L-glutamate(1-) -> 4-hydroxy-2-oxoglutarate(2-) + L-glutamate | cytosol | 2.6.1.1 | SPAR55_RS10005 | -
DDPGA: 2-dehydro-3-deoxy-phosphogluconate aldolase | 4-hydroxy-2-oxoglutarate(2-) <-> glyoxylate + Pyruvate | cytosol | 4.1.2.14 | SPAR55_RS04655 and SPAR55_RS04655 | -
GLU5K: glutamate 5-kinase | ATP + L-glutamate -> ADP + L-Glutamate 5-phosphate | cytosol | 2.7.2.11 | 1159211.3.882.peg | -
G5SDr: Glutamate-5-semialdehyde dehydrogenase, reversible | L-Glutamate 5-phosphate + H+ + NADPH <-> L-Glutamate 5-semialdehyde + NADP+ + phosphate | cytosol | 1.2.1.41 | 1159211.3.883.peg | -
MTAN: methylthioadenosine nucleosidase | 5-Methylthioadenosine + H2O -> 5-Methylthio-D-ribose + Adenine | cytosol | 3.2.2.16 | SPAR55_RS07865 and SPAR55_RS07865 | -
ORNTA: ornithine transaminase | 2-Oxoglutarate + Ornithine -> L-Glutamate 5-semialdehyde + L-glutamate | cytosol | 2.6.1.13 | - | -
P5CRyr: L-ProlineNADP+ 5-oxidoreductase | NADP+ + L-proline <-> 1-Pyrroline-5-carboxylate + 2 H+ + NADPH | cytosol | 1.5.1.2 | SPAR55_RS07590 | -
PRO1x: L-ProlineNAD+ 5-Oxidoreductase | NAD+ + L-proline -> 1-Pyrroline-5-carboxylate + 2 H+ + NADH | cytosol | 1.5.1.2, 1.5.99.8 | SPAR55_RS07590 | -

Genes: SPAR55_RS07535, SPAR55_RS14325, SPAR55_RS07505, SPAR55_RS14315, SPAR55_RS04655, SPAR55_RS10005, 1159211.3.883.peg, 1159211.3.882.peg, SPAR55_RS07865, SPAR55_RS07590